One subsystem of 34105.52 (emmamglass/PATHGENN), a genome-scale metabolic model of Streptobacillus moniliformis: 10 reactions and 7 genes.
The model file names no subsystems; reactions are grouped by the subsystem or pathway that their identifiers have in BiGG, VMH, KEGG or MetaCyc, so a group may be only a fragment of its pathway.
Identifiers like smf:Smon_1290 are KEGG genes, often of other species, which seem to stand in for this genome's matching genes.

1. Hydroxymethylglutaryl-Coa Reductase, EC 1.1.1.88
   Mevalonic acid + 2 NAD + CoA <=> HMG-CoA + 2 NADH + 2 H+  (cytosol)
   Genes: smf:Smon_1290

2. Atp:(R)-5-Phosphomevalonate Phosphotransferase, EC 2.7.4.2
   5-phosphomevalonate + ATP + H+ <=> ADP + 5-diphosphomevalonate  (cytosol)
   Genes: smf:Smon_1122

3. Atp:(R)-5-Diphosphomevalonate Carboxy-Lyase (Adding Atp; Isopentenyl-Diphosphate-Forming), EC 4.1.1.33
   5-diphosphomevalonate + ATP => Isopentenyldiphosphate + ADP + Phosphate + CO2  (cytosol)
   Genes: smf:Smon_1123

4. Di-Trans,Poly-Cis-Decaprenyl-Diphosphate:Isopentenyl-Diphosphate, EC 2.5.1.31
   trans,trans,cis-Geranylgeranyl diphosphate + 7 Isopentenyldiphosphate => Bactoprenyl diphosphate + 7 PPi + 7 H+  (cytosol)
   Genes: smf:Smon_0591

5. (2E,6E)-farnesyl diphosphate synthase, EC 2.5.1.10
   Geranyldiphosphate + Isopentenyldiphosphate => Farnesyldiphosphate + PPi + H+  (cytosol)
   Genes: smf:Smon_0620

6. Trans,Trans-Farnesyl-Diphosphate:Isopentenyl-Diphosphate Farnesyltranstransferase, EC 2.5.1.29
   Isopentenyldiphosphate + Farnesyldiphosphate => Geranylgeranyl diphosphate + PPi + H+  (cytosol)
   Genes: smf:Smon_0620

7. (2E,6E)-farnesyl diphosphate synthetase, EC 2.5.1.1
   DMAPP + Isopentenyldiphosphate => PPi + H+ + Geranyldiphosphate  (cytosol)
   Genes: smf:Smon_0620

8. Isopentenylpyrophosphate Isomerase, EC 5.3.3.2
   Isopentenyldiphosphate <=> DMAPP  (cytosol)
   Genes: smf:Smon_0009

9. (E)-4-hydroxy-3-methylbut-2-en-1-yl diphosphate reductase, EC 1.17.1.2
   1-Hydroxy-2-methyl-2-butenyl 4-diphosphate + NADH + H+ => H2O + NAD + DMAPP  (cytosol)
   Genes: sth:STH1670

10. (E)-4-hydroxy-3-methylbut-2-en-1-yl diphosphate reductase, EC 1.17.1.2
   NADPH + H+ + 1-Hydroxy-2-methyl-2-butenyl 4-diphosphate => H2O + NADP + Isopentenyldiphosphate  (cytosol)
   Genes: sth:STH1670

Subsystem: Terpenoid backbone biosynthesis